Lactobacillus rhamnosus strain ASCC 3016 (Tjmoutinho/Lactobacillus): Retinol metabolism
Organism: Lacticaseibacillus rhamnosus
4 reactions and 3 genes.
The model file names no subsystems; reactions are grouped by the subsystem or pathway that their identifiers have in BiGG, VMH, KEGG or MetaCyc, so a group may be only a fragment of its pathway.

reaction | equation | compartment | EC | gene rule | PMID
Palmitoyl-CoA:retinol O-acyltransferase | Palmitoyl-CoA + Retinol <-> CoA + Retinol palmitate | cytosol | 2.3.1.76 | 47715_._209_._peg_._2277 | -
Acyl-CoA:retinol O-acyltransferase | Retinol + Acyl-CoA <-> CoA + H+ + Retinyl ester | cytosol | 2.3.1.76 | 47715_._209_._peg_._2277 | -
Retinol:NAD+ oxidoreductase | NAD + Retinol <-> NADH + H+ + Retinal | cytosol | 1.1.1.1, 1.1.1.105 | 47715_._209_._peg_._1337 or 47715_._209_._peg_._596 | -
Palmitoyl-CoA:retinol O-acyltransferase | Palmitoyl-CoA + 11-cis-Retinol <-> CoA + 11-cis-Retinyl palmitate | cytosol | 2.3.1.76 | 47715_._209_._peg_._2277 | -